Aflatoxin biosynthesis in Bacillus megaterium WSH-002
Subsystem of Path2Models BMID000000142083, a genome-scale metabolic model of Bacillus megaterium WSH-002. It holds 1 reaction and 6 genes.
The model assigns no subsystems; reactions are grouped by the KEGG pathway of their KEGG reaction, so a group may be only a fragment of its pathway. Arrows are two-way because the pipeline did not curate directions.

1. Acetyl-CoA:carbon-dioxide ligase (ADP-forming) (MNXR358_i), EC 6.4.1.2
   H(+) + malonyl-CoA(5-) + ADP + phosphate ⇌ acetyl-CoA(4-) + ATP + bicarbonate  (intracellular)
   Genes: BMWSH_0474 or BMWSH_0475 or BMWSH_0773 or BMWSH_0774 or BMWSH_0939 or BMWSH_2726

Genes: BMWSH_0474, BMWSH_0475, BMWSH_0773, BMWSH_0774, BMWSH_0939, BMWSH_2726